A KEGG organism pathway
Organism: Francisella tularensis subsp. holarctica LVS (Prokaryotes > Bacteria > other Gammaproteobacteria > Francisella)
Derived from the reference map by orthology, which does not show that the pathway is active here.

## Reaction sequence 1
Step 1: Oxaloacetate => Phosphoenolpyruvate. ATP + Oxaloacetate <=> ADP + Phosphoenolpyruvate + CO2 (R00341, EC 4.1.1.49). Catalysed by phosphoenolpyruvate carboxykinase (ATP): FTL_1616.
Step 2: Phosphoenolpyruvate <=> 2-Phospho-D-glycerate. 2-Phospho-D-glycerate <=> Phosphoenolpyruvate + H2O (R00658, EC 4.2.1.11). Catalysed by enolase 1/2/3: FTL_1527.
Step 3: 2-Phospho-D-glycerate <=> 3-Phospho-D-glycerate (R01518, EC 5.4.2.12). Catalysed by 2,3-bisphosphoglycerate-independent phosphoglycerate mutase: FTL_1490.
Step 4: 3-Phospho-D-glycerate <=> 3-Phospho-D-glyceroyl phosphate. ATP + 3-Phospho-D-glycerate <=> ADP + 3-Phospho-D-glyceroyl phosphate (R01512, EC 2.7.2.3). Catalysed by phosphoglycerate kinase: FTL_1147.
Step 5: 3-Phospho-D-glyceroyl phosphate <=> D-Glyceraldehyde 3-phosphate. D-Glyceraldehyde 3-phosphate + Orthophosphate + NAD+ <=> 3-Phospho-D-glyceroyl phosphate + NADH + H+ (R01061, EC 1.2.1.12). Catalysed by glyceraldehyde 3-phosphate dehydrogenase (phosphorylating): FTL_1146.
Step 6: D-Glyceraldehyde 3-phosphate <=> Glycerone phosphate (R01015, EC 5.3.1.1). Catalysed by triosephosphate isomerase (TIM): FTL_1780.
Step 7: Glycerone phosphate + D-Glyceraldehyde 3-phosphate <=> D-Fructose 1,6-bisphosphate. D-Fructose 1,6-bisphosphate <=> Glycerone phosphate + D-Glyceraldehyde 3-phosphate (R01068, EC 4.1.2.13). Catalysed by fructose-bisphosphate aldolase, class II: FTL_1149.
Step 8: D-Fructose 1,6-bisphosphate => D-Fructose 6-phosphate. D-Fructose 1,6-bisphosphate + H2O <=> D-Fructose 6-phosphate + Orthophosphate (R00762, EC 3.1.3.11). Catalysed by fructose-1,6-bisphosphatase II: FTL_1701.

## Reaction sequence 2
Step 1: Pyruvate + Thiamin diphosphate => 2-(alpha-Hydroxyethyl)thiamine diphosphate. Pyruvate + Thiamin diphosphate <=> 2-(alpha-Hydroxyethyl)thiamine diphosphate + CO2 (R00014, EC 1.2.4.1). Catalysed by pyruvate dehydrogenase E1 component: FTL_0309.
Step 2: 2-(alpha-Hydroxyethyl)thiamine diphosphate + Enzyme N6-(lipoyl)lysine <=> [Dihydrolipoyllysine-residue acetyltransferase] S-acetyldihydrolipoyllysine + Thiamin diphosphate (R03270, EC 1.2.4.1). Catalysed by pyruvate dehydrogenase E1 component: FTL_0309.
Step 3: [Dihydrolipoyllysine-residue acetyltransferase] S-acetyldihydrolipoyllysine <=> Acetyl-CoA + Enzyme N6-(dihydrolipoyl)lysine. Acetyl-CoA + Enzyme N6-(dihydrolipoyl)lysine <=> CoA + [Dihydrolipoyllysine-residue acetyltransferase] S-acetyldihydrolipoyllysine (R02569, EC 2.3.1.12). Catalysed by pyruvate dehydrogenase E2 component (dihydrolipoyllysine-residue acetyltransferase): FTL_0310.
- Alternative to steps 1-3: Pyruvate => Acetyl-CoA. Pyruvate + CoA + NAD+ <=> Acetyl-CoA + CO2 + NADH + H+ (R00209, EC 1.2.1.104). Catalysed by pyruvate dehydrogenase E1 component: FTL_0309; dihydrolipoyl dehydrogenase: FTL_0311; pyruvate dehydrogenase E2 component (dihydrolipoyllysine-residue acetyltransferase): FTL_0310.
Step 4: Enzyme N6-(dihydrolipoyl)lysine <=> Enzyme N6-(lipoyl)lysine. Enzyme N6-(dihydrolipoyl)lysine + NAD+ <=> Enzyme N6-(lipoyl)lysine + NADH + H+ (R07618, EC 1.8.1.4). Catalysed by dihydrolipoyl dehydrogenase: FTL_0311.

## Reaction sequence 3 (genes listed for only part of it)
Step 1: alpha-D-Glucose => alpha-D-Glucose 6-phosphate. ATP + alpha-D-Glucose <=> ADP + alpha-D-Glucose 6-phosphate (R01786, EC 2.7.1.2). Catalysed by glucokinase: FTL_0404; glucokinase: FTL_1277.
Step 2: alpha-D-Glucose 6-phosphate <=> D-Fructose 6-phosphate (R13199, EC 5.3.1.9). Catalysed by glucose-6-phosphate isomerase: FTL_1476.
Step 3: D-Fructose 6-phosphate => D-Fructose 1,6-bisphosphate. Reaction R00756 or R05805. No gene is listed for this step.
Step 4: D-Fructose 1,6-bisphosphate <=> Glycerone phosphate + D-Glyceraldehyde 3-phosphate. Reaction R01068 (FTL_1149), as in step 7 of reaction sequence 1.
Step 5: Glycerone phosphate <=> D-Glyceraldehyde 3-phosphate. Reaction R01015 (FTL_1780), as in step 6 of reaction sequence 1.
Step 6: D-Glyceraldehyde 3-phosphate <=> 3-Phospho-D-glyceroyl phosphate. Reaction R01061 (FTL_1146), as in step 5 of reaction sequence 1.
Step 7: 3-Phospho-D-glyceroyl phosphate <=> 3-Phospho-D-glycerate. Reaction R01512 (FTL_1147), as in step 4 of reaction sequence 1.
Step 8: 3-Phospho-D-glycerate <=> 2-Phospho-D-glycerate. Reaction R01518 (FTL_1490), as in step 3 of reaction sequence 1.
Step 9: 2-Phospho-D-glycerate <=> Phosphoenolpyruvate. Reaction R00658 (FTL_1527), as in step 2 of reaction sequence 1.
Step 10: Phosphoenolpyruvate => Pyruvate. ATP + Pyruvate <=> ADP + Phosphoenolpyruvate (R00200, EC 2.7.1.40). Catalysed by pyruvate kinase: FTL_1148.

## Further reactions
- beta-D-Glucose => beta-D-Glucose 6-phosphate. ATP + beta-D-Glucose <=> ADP + beta-D-Glucose 6-phosphate (R01600, EC 2.7.1.2). Catalysed by glucokinase: FTL_0404; glucokinase: FTL_1277.
- alpha-D-Glucose 6-phosphate <=> beta-D-Glucose 6-phosphate (R02739, EC 5.3.1.9). Catalysed by glucose-6-phosphate isomerase: FTL_1476.
- alpha-D-Glucose 6-phosphate <=> beta-D-Fructose 6-phosphate (R02740, EC 5.3.1.9). Catalysed by glucose-6-phosphate isomerase: FTL_1476.
- Pyruvate <=> Phosphoenolpyruvate. ATP + Pyruvate + Orthophosphate <=> AMP + Phosphoenolpyruvate + Diphosphate (R00206, EC 2.7.9.1). Catalysed by pyruvate, orthophosphate dikinase: FTL_0132.
- Acetaldehyde <=> Acetate. Acetaldehyde + NAD+ + H2O <=> Acetate + NADH + H+ (R00710, EC 1.2.1.3). Catalysed by aldehyde dehydrogenase (NAD+): FTL_1009.
- D-Glucose 1-phosphate <=> alpha-D-Glucose 6-phosphate (R00959, EC 5.4.2.2). Catalysed by phosphoglucomutase: FTL_0484.

## Compounds on the reference map, across all species
Pyruvate; Acetyl-CoA; D-Glucose; Acetate; Oxaloacetate; Thiamin diphosphate; Phosphoenolpyruvate; Acetaldehyde; D-Fructose 6-phosphate; D-Glucose 1-phosphate; Glycerone phosphate; D-Glyceraldehyde 3-phosphate; (S)-Lactate; 3-Phospho-D-glycerate; beta-D-Glucose; 3-Phospho-D-glyceroyl phosphate; alpha-D-Glucose; D-Fructose 1,6-bisphosphate; Ethanol; 2-Phospho-D-glycerate; alpha-D-Glucose 6-phosphate; 2,3-Bisphospho-D-glycerate; beta-D-Glucose 6-phosphate; Salicin; 2-(alpha-Hydroxyethyl)thiamine diphosphate; Arbutin; Arbutin 6-phosphate; Salicin 6-phosphate; Enzyme N6-(lipoyl)lysine; Enzyme N6-(dihydrolipoyl)lysine; [Dihydrolipoyllysine-residue acetyltransferase] S-acetyldihydrolipoyllysine

Name of this pathway: Glycolysis / Gluconeogenesis - Francisella tularensis subsp. holarctica LVS
KEGG pathway ftl00010
Class: Metabolism > Carbohydrate metabolism

Glycolysis is the process of converting glucose into pyruvate and generating small amounts of ATP (energy) and NADH (reducing power). It is a central pathway that produces important precursor metabolites: six-carbon compounds of glucose-6P and fructose-6P and three-carbon compounds of glycerone-P, glyceraldehyde-3P, glycerate-3P, phosphoenolpyruvate, and pyruvate. Acetyl-CoA, another important precursor metabolite, is produced by oxidative decarboxylation of pyruvate. When the enzyme genes of this pathway are examined in completely sequenced genomes, the reaction steps of three-carbon compounds from glycerone-P to pyruvate form a conserved core module, which is found in almost all organisms and which sometimes contains operon structures in bacterial genomes. Gluconeogenesis is a synthesis pathway of glucose from noncarbohydrate precursors. It is essentially a reversal of glycolysis with minor variations of alternative paths.

## Modules complete in this genome
- Glycolysis, core module involving three-carbon compounds (M00002)
- Gluconeogenesis, oxaloacetate => fructose-6P (M00003)
- Pyruvate oxidation, pyruvate => acetyl-CoA (M00307)

## Related pathways
- Citrate cycle (TCA cycle); Pentose phosphate pathway; Starch and sucrose metabolism; Pyruvate metabolism; Propanoate metabolism; Carbon fixation by Calvin cycle
